Stanieria-Cyanosphaera (paromita98/RECONSTRUCTION-OF-GENOME-SCALE-METABOLIC-MODEL): serotonin degradation
Organism: Stanieria cyanosphaera
79 reactions and 4 genes.

reaction | equation | compartment | EC | gene rule | PMID
2,5-dioxopentanoate:NADP+ 5-oxidoreductase | H2O + NADP + 2,5-Dioxopentanoate ⇌ 2 H+ + 2-Oxoglutarate + NADPH | cytosol | 1.2.1.26 | NC_019748_1_2866264_2867790 | -
Ethanol:NAD+ oxidoreductase | NAD + Ethanol ⇌ H+ + NADH + Acetaldehyde | cytosol | 1.1.1.1 | NC_019748_1_3754520_3757081 or NC_019748_1_3991164_3990058 | -
Acetaldehyde:NAD+ oxidoreductase | H2O + NAD + Acetaldehyde → 2 H+ + NADH + Acetate | cytosol | 1.2.1.3, 1.1.1.70 | NC_019748_1_2866264_2867790 | -
3-aminopropanal:NAD+ oxidoreductase | 2 H+ + NADH + beta-Alanine ⇌ H2O + NAD + 3-Aminopropanal | cytosol | 1.2.1.3, 1.1.1.70 | NC_019748_1_2866264_2867790 | -
Glycerol:NAD+ oxidoreductase | NAD + Glycerol ⇌ H+ + NADH + D-Glyceraldehyde | cytosol | 1.1.1.1 | NC_019748_1_3754520_3757081 or NC_019748_1_3991164_3990058 or NC_019748_1_95174_94347 | -
D-Glyceraldehyde:NAD+ oxidoreductase | H2O + NAD + D-Glyceraldehyde → 2 H+ + NADH + Glycerate | cytosol | 1.2.1.3, 1.1.1.70 | NC_019748_1_2866264_2867790 | -
4-Aminobutyraldehyde:NAD+ oxidoreductase | H2O + NADP + 4-Aminobutanal → 2 H+ + NADPH + GABA | cytosol | 1.2.1.3, 1.1.1.70 | NC_019748_1_2866264_2867790 | -
Retinol:NAD+ oxidoreductase | NAD + Retinol ⇌ H+ + NADH + Retinal | cytosol | 1.1.1.1 | NC_019748_1_3754520_3757081 or NC_019748_1_3991164_3990058 | -
Tryptamine:oxygen oxidoreductase(deaminating)(flavin-containing) | H2O + O2 + Tryptamine → H2O2 + NH3 + Indoleacetaldehyde | cytosol | 1.4.3.4, 1.4.3.9 | - | -
Indole-3-acetaldehyde:NAD+ oxidoreductase | H2O + NAD + Indoleacetaldehyde ⇌ 2 H+ + NADH + Indoleacetate | cytosol | 1.2.1.3, 1.1.1.70 | NC_019748_1_2866264_2867790 | -
UDPglucuronate beta-D-glucuronosyltransferase(acceptor-unspecific) | UDPglucuronate + Estrone ⇌ UDP + Estrone glucuronide | cytosol | 2.4.1.17 | - | -
Propane-1,3-diol:NAD+ 1-oxidoreductase | H+ + NADH + Propanal ⇌ NAD + Optal | cytosol | 1.1.1.1 | NC_019748_1_3754520_3757081 or NC_019748_1_3991164_3990058 | -
Tyramine:oxygen oxidoreductase(deaminating)(flavin-containing) | H2O + O2 + Tyramine → H2O2 + NH3 + 4-Hydroxyphenylacetaldehyde | cytosol | 1.4.3.4, 1.4.3.9 | - | -
4-Hydroxyphenylethanol:NAD+ oxidoreductase | NAD + Tyrosol ⇌ H+ + NADH + 4-Hydroxyphenylacetaldehyde | cytosol | 1.1.1.1 | NC_019748_1_3754520_3757081 or NC_019748_1_3991164_3990058 | -
UDPglucuronate beta-D-glucuronosyltransferase(acceptor-unspecific) | 2 H+ + 2 UDPglucuronate + Bilirubin → 2 UDP + Bilirubin-bisglucuronoside | cytosol | 2.4.1.17 | - | -
UDPglucuronate beta-D-glucuronosyltransferase(acceptor-unspecific) | UDPglucuronate + Androsterone ⇌ UDP + Androsterone glucuronide | cytosol | 2.4.1.17 | - | -
17beta-hydroxysteroid UDP-glucuronosyltransferase | UDPglucuronate + Testosterone ⇌ UDP + Testosterone glucuronide | cytosol | 2.4.1.17 | - | -
Aminoacetone:oxygen oxidoreductase(deaminating)(flavin-containing) | H2O + O2 + Aminoacetone → H2O2 + NH3 + 2-Oxopropanal | cytosol | 1.4.3.4, 1.4.3.9 | - | -
4-[(1R)-2-Amino-1-hydroxyethyl]-1,2-benzenediol:oxygen oxidoreductase(deaminating)(flavin-containing) | H2O + O2 + Arterenol → H2O2 + NH3 + 3,4-Dihydroxymandelaldehyde | cytosol | 1.4.3.4, 1.4.3.9 | - | -
3,4-Dihydroxyphenylethyleneglycol:NAD+ oxidoreductase | NAD + 3,4-Dihydroxyphenylethyleneglycol ⇌ H+ + NADH + 3,4-Dihydroxymandelaldehyde | cytosol | 1.1.1.1 | NC_019748_1_3754520_3757081 or NC_019748_1_3991164_3990058 | -
3,4-Dihydroxymandelaldehyde:NAD+ oxidoreductase | H2O + NAD + 3,4-Dihydroxymandelaldehyde ⇌ 2 H+ + NADH + Dihydroxymandelic acid | cytosol | 1.2.1.3, 1.1.1.70 | NC_019748_1_2866264_2867790 | -
4-aminobutanal:NAD+ 1-oxidoreductase | H2O + NAD + 4-Aminobutanal → 2 H+ + NADH + GABA | cytosol | 1.2.1.3, 1.1.1.70 | NC_019748_1_2866264_2867790 | -
Phenylethylalcohol:NAD+ oxidoreductase | NAD + 2-phenylethanol ⇌ H+ + NADH + alpha-Tolualdehyde | cytosol | 1.1.1.1 | NC_019748_1_3754520_3757081 or NC_019748_1_3991164_3990058 | -
Phenethylamine:oxygen oxidoreductase (deaminating) | H2O + O2 + Phenethylamine → H2O2 + NH3 + alpha-Tolualdehyde | cytosol | 1.4.3.4, 1.4.3.9 | - | -
rxn02078 | H+ + UDPglucuronate + Tretin M → UDP + Retinoyl glucuronide | cytosol | 2.4.1.17 | - | -
5-Hydroxytryptamine:oxygen oxidoreductase(deaminating)(flavin-containing) | H2O + O2 + Serotonin → H2O2 + NH3 + 5-Hydroxyindoleacetaldehyde | cytosol | 1.4.3.4, 1.4.3.9 | - | -
5-Hydroxyindoleacetaldehyde:NAD+ oxidoreductase | H2O + NAD + 5-Hydroxyindoleacetaldehyde ⇌ 2 H+ + NADH + 5-Hydroxyindoleacetate | cytosol | 1.2.1.3, 1.1.1.70 | NC_019748_1_2866264_2867790 | -
4-[(1R)-1-Hydroxy-2-(methylamino)ethyl]-1,2-benzenediol:oxygen oxidoreductase(deaminating)(flavin-containing) | H2O + O2 + L-Adrenaline → H2O2 + 3,4-Dihydroxymandelaldehyde + Methanamine | cytosol | 1.4.3.4, 1.4.3.9 | - | -
2-Propyn-1-al:NAD+ oxidoreductase | H2O + NAD + 2-Propyn-1-al ⇌ 2 H+ + NADH + Propynoate | cytosol | 1.2.1.3, 1.1.1.70 | NC_019748_1_2866264_2867790 | -
D-Glucuronolactone:NAD+ oxidoreductase | 2 H2O + NAD + Glucurone → 3 H+ + NADH + D-Glucarate | cytosol | 1.2.1.3, 1.1.1.70 | NC_019748_1_2866264_2867790 | -
UDPglucuronate beta-D-glucuronosyltransferase(acceptor-unspecific) | UDPglucuronate + Estradiol ⇌ UDP + Estradiol-17beta 3-glucuronide | cytosol | 2.4.1.17 | - | -
4-Trimethylammoniobutanal:NAD+ 1-oxidoreductase | H2O + NAD + 4-Trimethylammoniobutanal ⇌ 2 H+ + NADH + gamma-butyrobetaine | cytosol | 1.2.1.47 | NC_019748_1_2866264_2867790 | -
(S)-Methylmalonate semialdehyde:NAD+ oxidoreductase | H2O + NAD + 3-Oxo-2-methylpropanoate ⇌ 2 H+ + NADH + Methylmalonate | cytosol | 1.2.1.3, 1.1.1.70 | NC_019748_1_2866264_2867790 | -
N-Acetylputrescine:oxygen oxidoreductase(deaminating)(flavin-containing) | H2O + O2 + N-Acetylputrescine → H2O2 + NH3 + N4-Acetylaminobutanal | cytosol | 1.4.3.4, 1.4.3.9 | - | -
N4-Acetylaminobutanal:NAD+ oxidoreductase | H2O + NAD + N4-Acetylaminobutanal ⇌ 2 H+ + NADH + 4-Acetamidobutanoate | cytosol | 1.2.1.3, 1.1.1.70 | NC_019748_1_2866264_2867790 | -
Imidazole acetaldehyde:NAD+ oxidoreductase | H2O + NAD + Imidazole acetaldehyde ⇌ 2 H+ + NADH + 4-Imidazoleacetate | cytosol | 1.2.1.3, 1.1.1.70 | NC_019748_1_2866264_2867790 | -
4-(2-Aminoethyl)-1,2-benzenediol:oxygen oxidoreductase(deaminating)(flavin-containing) | H2O + O2 + Dopamine → H2O2 + NH3 + Protocatechuatealdehyde | cytosol | 1.4.3.4, 1.4.3.9 | - | -
3,4-Dihydroxyphenylacetaldehyde:NAD+ oxidoreductase | H2O + NAD + Protocatechuatealdehyde ⇌ 2 H+ + NADH + Homoprotocatechuate | cytosol | 1.2.1.3, 1.1.1.70 | NC_019748_1_2866264_2867790 | -
UDPglucuronate beta-D-glucuronosyltransferase(acceptor-unspecific) | UDPglucuronate + Etiocholan-3alpha-ol-17-one ⇌ UDP + Etiocholan-3alpha-ol-17-one 3-glucuronide | cytosol | 2.4.1.17 | - | -
UDPglucuronate beta-D-glucuronosyltransferase(acceptor-unspecific) | UDPglucuronate + 2-Methoxyestrone ⇌ UDP + 2-Methoxyestrone 3-glucuronide | cytosol | 2.4.1.17 | - | -
UDPglucuronate beta-D-glucuronosyltransferase(acceptor-unspecific) | UDPglucuronate + 2-Methoxyestradiol-17beta ⇌ UDP + 2-Methoxy-estradiol-17beta 3-glucuronide | cytosol | 2.4.1.17 | - | -
N-Methylhistamine:oxygen oxidoreductase (deaminating) (copper-containing) | H2O + O2 + 3-Methylhistamine → H2O2 + NH3 + Methylimidazoleacetaldehyde | cytosol | 1.4.3.4, 1.4.3.9 | - | -
UDPglucuronate beta-D-glucuronosyltransferase(acceptor-unspecific) | UDPglucuronate + Estriol ⇌ UDP + 16-Glucuronide-estriol | cytosol | 2.4.1.17 | - | -
rxn03282 | NAD + 5beta-Cholestane-3alpha,7alpha,26-triol ⇌ H+ + NADH + 3alpha,7alpha-Dihydroxy-5beta-cholestan-26-al | cytosol | 1.1.1.1 | NC_019748_1_3754520_3757081 or NC_019748_1_3991164_3990058 | -
3alpha,7alpha-Dihydroxy-5beta-cholestan-26-al:NAD+ oxidoreductase | H2O + NAD + 3alpha,7alpha-Dihydroxy-5beta-cholestan-26-al ⇌ 2 H+ + NADH + 3alpha,7alpha-Dihydroxy-5beta-cholestanate | cytosol | 1.2.1.3, 1.1.1.70 | NC_019748_1_2866264_2867790 | -
3-Methoxytyramine:oxygen oxidoreductase (deaminating) (copper-containing) | H2O + O2 + 3-Methoxytyramine → H2O2 + NH3 + 3-Methoxy-4-hydroxyphenylacetaldehyde | cytosol | 1.4.3.4, 1.4.3.9 | - | -
L-Normetanephrine:oxygen oxidoreductase (deaminating) (copper-containing) | H2O + O2 + L-Normetanephrine → H2O2 + NH3 + 3-Methoxy-4-hydroxyphenylglycolaldehyde | cytosol | 1.4.3.4, 1.4.3.9 | - | -
3-Methoxy-4-hydroxyphenylglycolaldehyde:NAD+ oxidoreductase | H2O + NAD + 3-Methoxy-4-hydroxyphenylglycolaldehyde ⇌ 2 H+ + NADH + Vanillylmandelic acid | cytosol | 1.2.1.3, 1.1.1.70 | NC_019748_1_2866264_2867790 | -
L-Metanephrine:oxygen oxidoreductase (deaminating) (flavin-containing) | H2O + O2 + L-Metanephrine → H2O2 + Methanamine + 3-Methoxy-4-hydroxyphenylglycolaldehyde | cytosol | 1.4.3.4, 1.4.3.9 | - | -
3-Hydroxykynurenamine:oxygen oxidoreductase(deaminating)(flavin-containing) | O2 + 3-Hydroxykynurenamine → H2O2 + NH3 + Quinoline-4,8-diol | cytosol | 1.4.3.4, 1.4.3.9 | - | -
5-Hydroxykynurenamine:oxygen oxidoreductase(deaminating)(flavin-containing) | O2 + 5-Hydroxykynurenamine → H2O2 + NH3 + Quinoline-4,6-diol | cytosol | 1.4.3.4, 1.4.3.9 | - | -
Chloroacetaldehyde:NAD+ oxidoreductase | H2O + NAD + 2-Chloroethanal ⇌ 2 H+ + NADH + Chloroacetic acid | cytosol | 1.2.1.3, 1.1.1.70 | NC_019748_1_2866264_2867790 | -
3-Methylbutanol:NAD(P) oxidoreductase | NAD + Isoamyl alcohol ⇌ H+ + NADH + 3-Methylbutanal | cytosol | 1.1.1.1 | NC_019748_1_3754520_3757081 or NC_019748_1_3991164_3990058 | -
Aldehyde:NAD+ oxidoreductase | H2O + NAD + Perillaldehyde ⇌ 2 H+ + NADH + Perillic acid | cytosol | 1.2.1.3, 1.1.1.70 | NC_019748_1_2866264_2867790 | -
1-hydroxymethylnaphthalene:NAD+ oxidoreductase | NAD + 1-Naphthalenemethanol ⇌ H+ + NADH + 1-Naphthaldehyde | cytosol | 1.1.1.1 | NC_019748_1_3754520_3757081 or NC_019748_1_3991164_3990058 | -
(2-naphthyl)methanol:NAD+ oxidoreductase | NAD + (2-Naphthyl)methanol ⇌ H+ + NADH + 2-Naphthaldehyde | cytosol | 1.1.1.1 | NC_019748_1_3754520_3757081 or NC_019748_1_3991164_3990058 | -
Trichloroethanol:NAD+ oxidoreductase | H+ + NADH + Chloral hydrate → H2O + NAD + Trichloroethanol | cytosol | 1.1.1.1 | NC_019748_1_3754520_3757081 or NC_019748_1_3991164_3990058 | -
UDP-glucuronate beta-D-glucuronosyltransferase | UDPglucuronate + Trichloroethanol ⇌ UDP + Urochloralic acid | cytosol | 2.4.1.17 | - | -
3'-Phosphoadenylylsulfate:phenol sulfotransferase | 3-phosphoadenylylsulfate + Phenol → H+ + Adenosine 3-5-bisphosphate + Arylsulfate | cytosol | 2.8.2.1 | - | -
1-octanal dehydrogenase (NAD+) | H2O + NAD + octanal ⇌ 2 H+ + NADH + octanoate | cytosol | 1.2.1.3, 1.1.1.70 | NC_019748_1_2866264_2867790 | -
fatty aldehyde dehydrogenase | H2O + NAD + 1-Octanal ⇌ 2 H+ + NADH + octanoate | cytosol | 1.2.1.3, 1.1.1.70 | NC_019748_1_2866264_2867790 | -
rxn11787 | UDPglucuronate + SN-38 ⇌ UDP + SN-38G | cytosol | 2.4.1.17 | - | -
rxn11789 | UDPglucuronate + Codeine ⇌ UDP + Codeine-6-glucuronide | cytosol | 2.4.1.17 | - | -
rxn11790 | UDPglucuronate + Morphine ⇌ UDP + Morphine-3-glucuronide | cytosol | 2.4.1.17 | - | -
rxn11791 | UDPglucuronate + Morphine ⇌ UDP + Morphine-6-glucuronide | cytosol | 2.4.1.17 | - | -
alcophosphamide:NAD+ oxidoreductase | H+ + NADH + Aldophosphamide ⇌ NAD + Alcophosphamide | cytosol | 1.1.1.1 | NC_019748_1_3754520_3757081 or NC_019748_1_3991164_3990058 | -
2-phenyl-1,3-propanediol monocarbamate:NAD+ oxidoreductase | NAD + 2-Phenyl-1,3-propanediol monocarbamate ⇌ H+ + NADH + 3-Carbamoyl-2-phenylpropionaldehyde | cytosol | 1.1.1.1 | NC_019748_1_3754520_3757081 or NC_019748_1_3991164_3990058 | -
4-hydroxy-5-phenyltetrahydro-1,3-oxazin-2-one:NAD+ oxidoreductase | NAD + 4-Hydroxy-5-phenyltetrahydro-1,3-oxazin-2-one ⇌ H+ + NADH + 5-Phenyl-1,3-oxazinane-2,4-dione | cytosol | 1.1.1.1 | NC_019748_1_3754520_3757081 or NC_019748_1_3991164_3990058 | -
didemethylcitalopram:oxygen oxidoreductase(deaminating)(flavin-containing) | H2O + O2 + Didemethylcitalopram → H2O2 + NH3 + Citalopram aldehyde | cytosol | 1.4.3.4, 1.4.3.9 | - | -
Citalopram:oxygen oxidoreductase(deaminating)(flavin-containing) | H2O + O2 + Citalopram → H2O2 + Citalopram aldehyde + (CH3)2NH | cytosol | 1.4.3.4, 1.4.3.9 | - | -
Demethylcitalopram:oxygen oxidoreductase(deaminating)(flavin-containing) | H2O + O2 + Demethylcitalopram → H2O2 + Methanamine + Citalopram aldehyde | cytosol | 1.4.3.4, 1.4.3.9 | - | -
UDPglucuronate beta-D-glucuronosyltransferase (acceptor-unspecific) | UDPglucuronate + ROH ⇌ UDP + Glucuronide | cytosol | 2.4.1.17 | - | -
trans-3-Chloro-2-propene-1-ol:NAD+ oxidoreductase | NAD + trans-3-Chloro-2-propene-1-ol ⇌ H+ + NADH + 3-Chloroallyl aldehyde | cytosol | 1.1.1.1 | NC_019748_1_3754520_3757081 or NC_019748_1_3991164_3990058 | -
cis-3-Chloro-2-propene-1-ol:NAD+ oxidoreductase | NAD + cis-3-Chloro-2-propene-1-ol ⇌ H+ + NADH + cis-3-Chloroallyl aldehyde | cytosol | 1.1.1.1 | NC_019748_1_3754520_3757081 or NC_019748_1_3991164_3990058 | -
UDP-glucuronate glucuronohydrolase | H2O + UDPglucuronate → UDP + Glucuronate | cytosol | 2.4.1.17 | - | -
UDP-glucuronate glucuronohydrolase | H2O + UDPglucuronate → UDP + beta-D-Glucuronic acid | cytosol | 2.4.1.17 | - | -
R09426 | UDPglucuronate + 4-(Methylnitrosamino)-1-(3-pyridyl)-1-butanol ⇌ UDP + 4-(Methylnitrosamino)-1-(3-pyridyl)-1-butanol glucuronide | cytosol | 2.4.1.17 | - | -
R09427 | H+ + UDPglucuronate + 4-(Methylnitrosamino)-1-(3-pyridyl)-1-butanol ⇌ UDP + NNAL-N-glucuronide | cytosol | 2.4.1.17 | - | -
3-Butyn-1-al:NAD+ oxidoreductase | H2O + NAD + 3-Butyn-1-al ⇌ 2 H+ + NADH + 3-Butynoate | cytosol | 1.2.1.3, 1.1.1.70 | NC_019748_1_2866264_2867790 | -

Genes: NC_019748_1_2866264_2867790, NC_019748_1_3754520_3757081, NC_019748_1_3991164_3990058, NC_019748_1_95174_94347